A KEGG organism pathway
Organism: Cellvibrio sp. KY-GH-1 (Prokaryotes > Bacteria > other Gammaproteobacteria > Cellvibrio) (part 2 of 3)
The steps and any description are KEGG's general ones. This genome's genes are matched to them by orthology.

Reaction sequence 14 (genes listed for only part of it)
Step 5: 2-Phospho-4-(cytidine 5'-diphospho)-2-C-methyl-D-erythritol <=> 2-C-Methyl-D-erythritol 2,4-cyclodiphosphate. 2-Phospho-4-(cytidine 5'-diphospho)-2-C-methyl-D-erythritol <=> 2-C-Methyl-D-erythritol 2,4-cyclodiphosphate + CMP (R05637, EC 4.6.1.12). Catalysed by 2-C-methyl-D-erythritol 2,4-cyclodiphosphate synthase: D0C16_07045.
Step 6: 2-C-Methyl-D-erythritol 2,4-cyclodiphosphate <=> 1-Hydroxy-2-methyl-2-butenyl 4-diphosphate. 2-C-Methyl-D-erythritol 2,4-cyclodiphosphate + 2 Reduced ferredoxin <=> 1-Hydroxy-2-methyl-2-butenyl 4-diphosphate + H2O + 2 Oxidized ferredoxin (R08689, EC 1.17.7.1). Catalysed by (E)-4-hydroxy-3-methylbut-2-enyl-diphosphate synthase: D0C16_05205. Alternatively: 1-Hydroxy-2-methyl-2-butenyl 4-diphosphate + H2O + Oxidized flavodoxin <=> 2-C-Methyl-D-erythritol 2,4-cyclodiphosphate + Reduced flavodoxin (R10859, EC 1.17.7.3). Catalysed by (E)-4-hydroxy-3-methylbut-2-enyl-diphosphate synthase: D0C16_05205.
Step 7: 1-Hydroxy-2-methyl-2-butenyl 4-diphosphate <=> Isopentenyl diphosphate. 1-Hydroxy-2-methyl-2-butenyl 4-diphosphate + 2 Reduced ferredoxin + 2 H+ <=> Isopentenyl diphosphate + 2 Oxidized ferredoxin + H2O (R05884, EC 1.17.7.4). Catalysed by 4-hydroxy-3-methylbut-2-en-1-yl diphosphate reductase: D0C16_19390.
Step 8: Isopentenyl diphosphate <=> Dimethylallyl diphosphate. Reaction R01123. No gene is listed for this step.

Reaction sequence 15 (genes listed for only part of it)
Step 1: L-Aspartate <=> 4-Phospho-L-aspartate. Reaction R00480 (D0C16_08955), as in step 1 of reaction sequence 8.
Step 2: 4-Phospho-L-aspartate <=> L-Aspartate 4-semialdehyde. Reaction R02291 (asd), as in step 2 of reaction sequence 8.
Step 3: L-Aspartate 4-semialdehyde <=> (2S,4S)-4-Hydroxy-2,3,4,5-tetrahydrodipicolinate. L-Aspartate 4-semialdehyde + Pyruvate <=> (2S,4S)-4-Hydroxy-2,3,4,5-tetrahydrodipicolinate + H2O (R10147, EC 4.3.3.7). Catalysed by 4-hydroxy-tetrahydrodipicolinate synthase: D0C16_22260.
Step 4: (2S,4S)-4-Hydroxy-2,3,4,5-tetrahydrodipicolinate <=> 2,3,4,5-Tetrahydrodipicolinate. 2,3,4,5-Tetrahydrodipicolinate + NAD+ + H2O <=> (2S,4S)-4-Hydroxy-2,3,4,5-tetrahydrodipicolinate + NADH + H+ (R04198, EC 1.17.1.8). Catalysed by 4-hydroxy-tetrahydrodipicolinate reductase: D0C16_09380. Alternatively: 2,3,4,5-Tetrahydrodipicolinate + NADP+ + H2O <=> (2S,4S)-4-Hydroxy-2,3,4,5-tetrahydrodipicolinate + NADPH + H+ (R04199, EC 1.17.1.8). Catalysed by 4-hydroxy-tetrahydrodipicolinate reductase: D0C16_09380.
Step 5: 2,3,4,5-Tetrahydrodipicolinate <=> LL-2,6-Diaminoheptanedioate. Reaction R07613. No gene is listed for this step.
Step 6: LL-2,6-Diaminoheptanedioate <=> meso-2,6-Diaminoheptanedioate (R02735, EC 5.1.1.7). Catalysed by diaminopimelate epimerase: D0C16_14705.
Step 7: meso-2,6-Diaminoheptanedioate <=> L-Lysine. meso-2,6-Diaminoheptanedioate <=> L-Lysine + CO2 (R00451, EC 4.1.1.20). Catalysed by diaminopimelate decarboxylase: lysA (D0C16_14710).

Reaction sequence 16 (genes listed for only part of it)
Step 1: Ammonia <=> L-Glutamine. ATP + L-Glutamate + Ammonia <=> ADP + Orthophosphate + L-Glutamine (R00253, EC 6.3.1.2). Catalysed by glutamine synthetase: glnA (D0C16_19055).
Step 2: L-Glutamine <=> Carbamoyl phosphate. 2 ATP + L-Glutamine + HCO3- + H2O <=> 2 ADP + Orthophosphate + L-Glutamate + Carbamoyl phosphate (R00575, EC 6.3.5.5). Catalysed by carbamoyl-phosphate synthase large subunit: D0C16_09365; carbamoyl-phosphate synthase small subunit: D0C16_09370.
Step 3: Carbamoyl phosphate <=> L-Citrulline. Carbamoyl phosphate + L-Ornithine <=> Orthophosphate + L-Citrulline (R01398, EC 2.1.3.3). Catalysed by ornithine carbamoyltransferase: argF (D0C16_22155).
Step 4: L-Citrulline <=> N-(L-Arginino)succinate. ATP + L-Citrulline + L-Aspartate <=> AMP + Diphosphate + N-(L-Arginino)succinate (R01954, EC 6.3.4.5). Catalysed by argininosuccinate synthase: D0C16_23480.
Step 5: N-(L-Arginino)succinate <=> L-Arginine. N-(L-Arginino)succinate <=> Fumarate + L-Arginine (R01086, EC 4.3.2.1). Catalysed by argininosuccinate lyase: argH (D0C16_14870).
Step 6: L-Arginine <=> CO2 + Ammonia. Reaction R13308. No gene is listed for this step.

Reaction sequence 17 (genes listed for only part of it)
Step 1: Acetyl-CoA + Oxaloacetate <=> Citrate. Citrate + CoA <=> Acetyl-CoA + H2O + Oxaloacetate (R00351, EC 2.3.3.1). Catalysed by citrate synthase: gltA (D0C16_01795).
Step 2: Citrate <=> cis-Aconitate. Citrate <=> cis-Aconitate + H2O (R01325, EC 4.2.1.3). Catalysed by aconitate hydratase 2 / 2-methylisocitrate dehydratase: acnB (D0C16_04730).
Step 3: cis-Aconitate <=> Isocitrate. Isocitrate <=> cis-Aconitate + H2O (R01900, EC 4.2.1.3). Catalysed by aconitate hydratase 2 / 2-methylisocitrate dehydratase: acnB.
Step 4: Isocitrate <=> Glyoxylate. Reaction R00479. No gene is listed for this step.
Step 5: Acetyl-CoA + Glyoxylate => (S)-Malate. Reaction R00472 or R00473 then R10612. No gene is listed for this step.
Step 6: (S)-Malate <=> Oxaloacetate. (S)-Malate + NAD+ <=> Oxaloacetate + NADH + H+ (R00342, EC 1.1.1.37). Catalysed by malate dehydrogenase: D0C16_04215.

Reaction sequence 18 (genes listed for only part of it)
Step 1: L-Valine <=> 3-Methyl-2-oxobutanoic acid. Reaction R01214 (ilvE, D0C16_14660), as in step 5 of reaction sequence 1.
Step 2: 3-Methyl-2-oxobutanoic acid <=> 2-Dehydropantoate. 5,10-Methylenetetrahydrofolate + 3-Methyl-2-oxobutanoic acid + H2O <=> Tetrahydrofolate + 2-Dehydropantoate (R01226, EC 2.1.2.11). Catalysed by 3-methyl-2-oxobutanoate hydroxymethyltransferase: panB (D0C16_13735).
Step 3: 2-Dehydropantoate <=> (R)-Pantoate. Reaction R02472. No gene is listed for this step.
Step 4: New starting compound: L-Aspartate <=> beta-Alanine. L-Aspartate <=> beta-Alanine + CO2 (R00489, EC 4.1.1.11). Catalysed by aspartate 1-decarboxylase: D0C16_21425.
Step 5: (R)-Pantoate + beta-Alanine <=> Pantothenate. ATP + (R)-Pantoate + beta-Alanine <=> AMP + Diphosphate + Pantothenate (R02473, EC 6.3.2.1). Catalysed by pantoate--beta-alanine ligase: D0C16_21420.

Reaction sequence 19 (genes listed for only part of it)
Step 1: L-Serine <=> O-Phospho-L-serine. Reaction R12344. No gene is listed for this step.
Step 2: O-Phospho-L-serine <=> N-[(2S)-2-Amino-2-carboxyethyl]-L-glutamate. O-Phospho-L-serine + L-Glutamate <=> N-[(2S)-2-Amino-2-carboxyethyl]-L-glutamate + Orthophosphate (R11705, EC 2.5.1.140). Catalysed by N-(2-amino-2-carboxyethyl)-L-glutamate synthase: sbnA (D0C16_05375).
Step 3: N-[(2S)-2-Amino-2-carboxyethyl]-L-glutamate <=> L-2,3-Diaminopropanoate. N-[(2S)-2-Amino-2-carboxyethyl]-L-glutamate + NAD+ + H2O <=> 2-Oxoglutarate + L-2,3-Diaminopropanoate + NADH + H+ (R11655, EC 1.5.1.51). Catalysed by N-[(2S)-2-amino-2-carboxyethyl]-L-glutamate dehydrogenase: sbnB (D0C16_05385).
Step 4: L-2,3-Diaminopropanoate + Citrate <=> 2-[(L-Alanin-3-ylcarbamoyl)methyl]-2-hydroxybutanedioate. Reaction R12308. No gene is listed for this step.
Step 5: 2-[(L-Alanin-3-ylcarbamoyl)methyl]-2-hydroxybutanedioate <=> 2-[(2-Aminoethylcarbamoyl)methyl]-2-hydroxybutanedioate. Reaction R12309. No gene is listed for this step.
Step 6: 2-[(2-Aminoethylcarbamoyl)methyl]-2-hydroxybutanedioate <=> 2-[(L-Alanin-3-ylcarbamoyl)methyl]-3-(2-aminoethylcarbamoyl)-2-hydroxypropanoate. ATP + 2-[(2-Aminoethylcarbamoyl)methyl]-2-hydroxybutanedioate + L-2,3-Diaminopropanoate <=> AMP + Diphosphate + 2-[(L-Alanin-3-ylcarbamoyl)methyl]-3-(2-aminoethylcarbamoyl)-2-hydroxypropanoate (R12311, EC 6.3.2.55). Catalysed by 2-[(L-alanin-3-ylcarbamoyl)methyl]-3-(2-aminoethylcarbamoyl)-2-hydroxypropanoate/diaminobutyryl-citryl-ethanolamine synthase: D0C16_05365.
Step 7: 2-[(L-Alanin-3-ylcarbamoyl)methyl]-3-(2-aminoethylcarbamoyl)-2-hydroxypropanoate <=> Staphyloferrin B. ATP + 2-[(L-Alanin-3-ylcarbamoyl)methyl]-3-(2-aminoethylcarbamoyl)-2-hydroxypropanoate + 2-Oxoglutarate <=> AMP + Diphosphate + Staphyloferrin B (R12312, EC 6.3.2.56). Catalysed by staphyloferrin B/achromobactin synthase: D0C16_05370.

Reaction sequence 20
Step 1: Dimethylallyl diphosphate + Isopentenyl diphosphate <=> Geranyl diphosphate. Dimethylallyl diphosphate + Isopentenyl diphosphate <=> Diphosphate + Geranyl diphosphate (R01658, EC 2.5.1.1). Catalysed by geranylgeranyl diphosphate synthase, type II: D0C16_18635.
Step 2: Geranyl diphosphate + Isopentenyl diphosphate <=> trans,trans-Farnesyl diphosphate. Geranyl diphosphate + Isopentenyl diphosphate <=> Diphosphate + trans,trans-Farnesyl diphosphate (R02003, EC 2.5.1.10). Catalysed by geranylgeranyl diphosphate synthase, type II: D0C16_18635.
Step 3: trans,trans-Farnesyl diphosphate + Isopentenyl diphosphate <=> Geranylgeranyl diphosphate. trans,trans-Farnesyl diphosphate + Isopentenyl diphosphate <=> Diphosphate + Geranylgeranyl diphosphate (R02061, EC 2.5.1.29). Catalysed by geranylgeranyl diphosphate synthase, type II: D0C16_18635.

Reaction sequence 21 (genes listed for only part of it)
Step 1: D-Glucose 1-phosphate <=> ADP-glucose. ATP + D-Glucose 1-phosphate <=> Diphosphate + ADP-glucose (R00948, EC 2.7.7.27). Catalysed by glucose-1-phosphate adenylyltransferase: glgC (D0C16_03745).
Step 2: ADP-glucose <=> Amylose. ADP-glucose + Amylose <=> ADP + Amylose (R02421, EC 2.4.1.21). Catalysed by starch synthase: glgA (D0C16_03755).
Step 3: Amylose <=> Starch (R02110, EC 2.4.1.18). Catalysed by 1,4-alpha-glucan branching enzyme: glgB (D0C16_03750).
Step 4: Starch <=> Maltodextrin. Reaction R11261. No gene is listed for this step.
Step 5: Maltodextrin <=> 1-alpha-D-[(1->4)-alpha-D-Glucosyl](n-1)-alpha-D-glucopyranoside. Reaction R01824. No gene is listed for this step.
Step 6: 1-alpha-D-[(1->4)-alpha-D-Glucosyl](n-1)-alpha-D-glucopyranoside <=> alpha,alpha-Trehalose. Reaction R11256. No gene is listed for this step.

Further reactions
- 3-Oxo-OPC8-CoA <=> OPC6-CoA. OPC6-CoA + Acetyl-CoA <=> CoA + 3-Oxo-OPC8-CoA (R07891, EC 2.3.1.16). Catalysed by acetyl-CoA acyltransferase: fadA (D0C16_02590), D0C16_12895.
- 3-Oxo-OPC6-CoA <=> OPC4-CoA. OPC4-CoA + Acetyl-CoA <=> CoA + 3-Oxo-OPC6-CoA (R07895, EC 2.3.1.16). Catalysed by acetyl-CoA acyltransferase: fadA, D0C16_12895.
- 3-Oxo-OPC4-CoA <=> (+)-7-Isojasmonic acid CoA. (+)-7-Isojasmonic acid CoA + Acetyl-CoA <=> CoA + 3-Oxo-OPC4-CoA (R07899, EC 2.3.1.16). Catalysed by acetyl-CoA acyltransferase: fadA, D0C16_12895.
- Acetyl-CoA <=> Acetoacetyl-CoA. 2 Acetyl-CoA <=> CoA + Acetoacetyl-CoA (R00238, EC 2.3.1.16). Catalysed by acetyl-CoA acyltransferase: fadA, D0C16_12895.
- trans-Anhydromevalonate 5-phosphate <=> Isopentenyl phosphate. trans-Anhydromevalonate 5-phosphate <=> Isopentenyl phosphate + CO2 (R12895, EC 4.1.1.126). Catalysed by flavin prenyltransferase: D0C16_21530.
- 1,4-Dihydroxy-2-naphthoyl-CoA <=> 1,4-Dihydroxy-2-naphthoate. 1,4-Dihydroxy-2-naphthoyl-CoA + H2O <=> 1,4-Dihydroxy-2-naphthoate + CoA (R07262, EC 3.1.2.28). Catalysed by 1,4-dihydroxy-2-naphthoyl-CoA hydrolase: D0C16_01340.
- 2-Phosphoglycolate <=> Glycolate. 2-Phosphoglycolate + H2O <=> Glycolate + Orthophosphate (R01334, EC 3.1.3.18). Catalysed by phosphoglycolate phosphatase: D0C16_02115.
- Glycine <=> L-Serine. 5,10-Methylenetetrahydrofolate + Glycine + H2O <=> Tetrahydrofolate + L-Serine (R00945, EC 2.1.2.1). Catalysed by glycine hydroxymethyltransferase: D0C16_09480.
- Glycine <=> Ammonia. Glycine + Tetrahydrofolate + NAD+ <=> 5,10-Methylenetetrahydrofolate + Ammonia + CO2 + NADH + H+ (R01221, EC 1.4.1.27). Catalysed by glycine cleavage system P protein (glycine dehydrogenase): gcvP (D0C16_07235); dihydrolipoyl dehydrogenase: lpdA (D0C16_01830), lpdA (D0C16_18090); glycine cleavage system T protein (aminomethyltransferase): gcvT (D0C16_13585); glycine cleavage system H protein: gcvH (D0C16_13590).
- Demethylmenaquinol <=> Menaquinol. Demethylmenaquinol + S-Adenosyl-L-methionine <=> Menaquinol + S-Adenosyl-L-homocysteine (R09736, EC 2.1.1.163). Catalysed by demethylmenaquinone methyltransferase / 2-methoxy-6-polyprenyl-1,4-benzoquinol methylase: ubiE.
- D-Mannose 6-phosphate <=> D-Mannose 1-phosphate (R01818, EC 5.4.2.8). Catalysed by phosphomannomutase: D0C16_03245; phosphomannomutase / phosphoglucomutase: D0C16_16250.
- L-Galactose <=> L-Galactono-1,4-lactone. L-Galactose + NAD+ <=> L-Galactono-1,4-lactone + NADH + H+ (R07675, EC 1.1.1.122). Catalysed by D-threo-aldose 1-dehydrogenase: D0C16_11220.
- Anthraniloyl-CoA <=> 2-Methylquinolin-4-ol. Anthraniloyl-CoA + 2 Malonyl-CoA <=> 2-Methylquinolin-4-ol + 3 CO2 + 3 CoA (R12049, EC 2.3.1.-). Catalysed by acyl carrier protein: D0C16_02150, D0C16_16390, D0C16_16395.
- Indoleglycerol phosphate <=> Indole. Indoleglycerol phosphate <=> Indole + D-Glyceraldehyde 3-phosphate (R02340, EC 4.2.1.20). Catalysed by tryptophan synthase alpha chain: D0C16_06050; tryptophan synthase beta chain: trpB.
- L-Methionine <=> S-Adenosyl-L-methionine. Orthophosphate + Diphosphate + S-Adenosyl-L-methionine <=> ATP + L-Methionine + H2O (R00177, EC 2.5.1.6). Catalysed by S-adenosylmethionine synthetase: D0C16_15280.
- L-Tryptophan <=> 7-Chloro-L-tryptophan. L-Tryptophan + FADH2 + Cl- + Oxygen + H+ <=> 7-Chloro-L-tryptophan + FAD + 2 H2O (R09570, EC 1.14.19.9). Catalysed by tryptophan 7-halogenase: D0C16_02295, D0C16_02500, D0C16_07190, D0C16_07425, D0C16_10855, D0C16_11325, D0C16_13105, D0C16_14095, D0C16_14100, D0C16_14150, D0C16_14205, D0C16_15215, D0C16_15225, D0C16_16010, D0C16_16015, D0C16_16020, D0C16_18210, D0C16_18930, D0C16_20375, D0C16_20550, D0C16_20555, D0C16_20560, D0C16_20810, D0C16_20815.
- Chorismate <=> Prephenate (R01715, EC 5.4.99.5). Catalysed by chorismate mutase / prephenate dehydratase: D0C16_03210.
- Prephenate <=> Phenylpyruvate. Prephenate <=> Phenylpyruvate + H2O + CO2 (R01373, EC 4.2.1.51). Catalysed by chorismate mutase / prephenate dehydratase: D0C16_03210.
- Phenylpyruvate <=> L-Phenylalanine. L-Phenylalanine + 2-Oxoglutarate <=> Phenylpyruvate + L-Glutamate (R00694, EC 2.6.1.1, 2.6.1.9). Catalysed by aspartate aminotransferase: D0C16_10460; histidinol-phosphate aminotransferase: D0C16_22070.
- L-Arogenate <=> L-Phenylalanine. L-Arogenate <=> L-Phenylalanine + H2O + CO2 (R00691, EC 4.2.1.51). Catalysed by chorismate mutase / prephenate dehydratase: D0C16_03210.
- L-Glutamate + L-Cysteine => gamma-L-Glutamyl-L-cysteine. ATP + L-Glutamate + L-Cysteine <=> ADP + Orthophosphate + gamma-L-Glutamyl-L-cysteine (R00894, EC 6.3.2.2). Catalysed by glutamate---cysteine ligase: D0C16_19140.
- trans,trans-Farnesyl diphosphate <=> di-trans,poly-cis-Undecaprenyl diphosphate. trans,trans-Farnesyl diphosphate + 8 Isopentenyl diphosphate <=> di-trans,poly-cis-Undecaprenyl diphosphate + 8 Diphosphate (R06447, EC 2.5.1.31). Catalysed by undecaprenyl diphosphate synthase: uppS (D0C16_09250).
- trans,trans-Farnesyl diphosphate <=> all-trans-Octaprenyl diphosphate. trans,trans-Farnesyl diphosphate + 5 Isopentenyl diphosphate <=> all-trans-Octaprenyl diphosphate + 5 Diphosphate (R09248, EC 2.5.1.90). Catalysed by octaprenyl-diphosphate synthase: D0C16_19990.
- Acyl-carrier protein + Malonyl-CoA <=> Malonyl-[acyl-carrier protein]. Malonyl-CoA + Acyl-carrier protein <=> CoA + Malonyl-[acyl-carrier protein] (R01626, EC 2.3.1.39). Catalysed by [acyl-carrier-protein] S-malonyltransferase: fabD (D0C16_02140).
- Acetyl-CoA <=> Malonyl-CoA. ATP + Acetyl-CoA + HCO3- <=> ADP + Orthophosphate + Malonyl-CoA (R00742, EC 6.4.1.2). Catalysed by acetyl-CoA carboxylase, biotin carboxylase subunit: accC (D0C16_22725); acetyl-CoA carboxylase carboxyl transferase subunit alpha: D0C16_09185; acetyl-CoA carboxylase carboxyl transferase subunit beta: D0C16_06045; acetyl-CoA carboxylase biotin carboxyl carrier protein: D0C16_22730.
- Acetate <=> Acetyl-CoA. ATP + Acetate + CoA <=> AMP + Diphosphate + Acetyl-CoA (R00235, EC 6.2.1.1). Catalysed by acetyl-CoA synthetase: acs (D0C16_21435).
- Propanoyl-CoA + Acetyl-CoA <=> 2-Methylacetoacetyl-CoA. Propanoyl-CoA + Acetyl-CoA <=> CoA + 2-Methylacetoacetyl-CoA (R00927, EC 2.3.1.16). Catalysed by acetyl-CoA acyltransferase: fadA, D0C16_12895.
- cis-beta-D-Glucosyl-2-hydroxycinnamate <=> cis-2-Hydroxycinnamate. cis-beta-D-Glucosyl-2-hydroxycinnamate + H2O <=> cis-2-Hydroxycinnamate + D-Glucose (R04998, EC 3.2.1.21). Catalysed by beta-glucosidase: D0C16_05125, D0C16_09710, D0C16_11045, D0C16_11195, D0C16_15210, D0C16_18225, D0C16_20670, D0C16_23325.
- Malonyl-CoA <=> Dodecanoyl-[acyl-carrier protein]. Malonyl-CoA + Acetyl-CoA <=> Dodecanoyl-[acyl-carrier protein] (R11671). Catalysed by 3-oxoacyl-[acyl-carrier protein] reductase: fabG (D0C16_02145), D0C16_04330, fabG (D0C16_16325); [acyl-carrier-protein] S-malonyltransferase: fabD.
- 4-Hydroxybenzoyl-CoA <=> 4-Hydroxybenzoate. 4-Hydroxybenzoyl-CoA + H2O <=> 4-Hydroxybenzoate + CoA (R01301, EC 3.1.2.23). Catalysed by 4-hydroxybenzoyl-CoA thioesterase: ybgC (D0C16_22585).
- L-Aspartate <=> Oxaloacetate. L-Aspartate + 2-Oxoglutarate <=> Oxaloacetate + L-Glutamate (R00355, EC 2.6.1.1). Catalysed by aspartate aminotransferase: D0C16_10460.
- Pyruvate <=> Phosphoenolpyruvate. ATP + Pyruvate <=> ADP + Phosphoenolpyruvate (R00200, EC 2.7.1.40). Catalysed by pyruvate kinase: pyk (D0C16_08980).
- Pyruvate <=> Acetyl-CoA. Pyruvate + CoA + NAD+ <=> Acetyl-CoA + CO2 + NADH + H+ (R00209, EC 1.2.1.104). Catalysed by pyruvate dehydrogenase E1 component: aceE (D0C16_09110); dihydrolipoyl dehydrogenase: lpdA; pyruvate dehydrogenase E2 component (dihydrolipoyllysine-residue acetyltransferase): aceF (D0C16_09105).
- 4-Coumarate <=> 4-Hydroxystyrene. 4-Coumarate <=> 4-Hydroxystyrene + CO2 (R02952, EC 4.1.1.102). Catalysed by flavin prenyltransferase: D0C16_21530.
- Sinapyl alcohol <=> Syringyl lignin (R03919, EC 1.11.1.21). Catalysed by catalase-peroxidase: katG (D0C16_10430).
- L-Tyrosine <=> 3-(4-Hydroxyphenyl)pyruvate. L-Tyrosine + 2-Oxoglutarate <=> 3-(4-Hydroxyphenyl)pyruvate + L-Glutamate (R00734, EC 2.6.1.1, 2.6.1.9). Catalysed by aspartate aminotransferase: D0C16_10460; histidinol-phosphate aminotransferase: D0C16_22070.
- Coniferyl alcohol <=> Guaiacyl lignin (R02596, EC 1.11.1.21). Catalysed by catalase-peroxidase: katG.
- 4-Coumaryl alcohol <=> p-Hydroxyphenyl lignin (R04007, EC 1.11.1.21). Catalysed by catalase-peroxidase: katG.
- Dimethylallyl diphosphate <=> tRNA containing 6-isopentenyladenosine. Dimethylallyl diphosphate + tRNA adenine <=> Diphosphate + tRNA containing 6-isopentenyladenosine (R01122, EC 2.5.1.75). Catalysed by tRNA dimethylallyltransferase: miaA (D0C16_20510).
- Dimethylallyl diphosphate <=> 1-Hydroxy-2-methyl-2-butenyl 4-diphosphate. Dimethylallyl diphosphate + 2 Oxidized ferredoxin + H2O <=> 1-Hydroxy-2-methyl-2-butenyl 4-diphosphate + 2 Reduced ferredoxin + 2 H+ (R08210, EC 1.17.7.4). Catalysed by 4-hydroxy-3-methylbut-2-en-1-yl diphosphate reductase: D0C16_19390.
- Menaquinone <=> Menaquinol. Menaquinone + H+ + NADH <=> Menaquinol + NAD+ (R02964, EC 1.6.5.2). Catalysed by NAD(P)H dehydrogenase (quinone): D0C16_00875; NAD(P)H dehydrogenase (quinone): D0C16_14675.
- 2,3-Dihydroxybenzoate <=> Enterochelin. 6 ATP + 3 2,3-Dihydroxybenzoate + 3 L-Serine <=> Enterochelin + 6 AMP + 6 Diphosphate (R07644, EC 6.3.2.14). Catalysed by enterobactin synthetase component D / holo-[acyl-carrier protein] synthase: D0C16_14830.
- Isochorismate <=> Salicylate. Isochorismate <=> Salicylate + Pyruvate (R06602, EC 4.2.99.21). Catalysed by isochorismate pyruvate lyase: D0C16_13840.
- Phylloquinol <=> Phylloquinone. Phylloquinone + NADH + H+ <=> Phylloquinol + NAD+ (R03816, EC 1.6.5.2). Catalysed by NAD(P)H dehydrogenase (quinone): D0C16_00875; NAD(P)H dehydrogenase (quinone): D0C16_14675.
- L-Valine <=> 3-Methyl-2-oxobutanoic acid. L-Valine + Pyruvate <=> 3-Methyl-2-oxobutanoic acid + L-Alanine (R01215, EC 2.6.1.66). Catalysed by valine--pyruvate aminotransferase: D0C16_00895; alanine-synthesizing transaminase: D0C16_01670.
- 2-Oxoglutarate <=> Succinyl-CoA. 2-Oxoglutarate + CoA + NAD+ <=> Succinyl-CoA + CO2 + NADH + H+ (R08549, EC 1.2.1.105). Catalysed by 2-oxoglutarate dehydrogenase E1 component: D0C16_01820; dihydrolipoyl dehydrogenase: lpdA; 2-oxoglutarate dehydrogenase E2 component (dihydrolipoamide succinyltransferase): D0C16_01825.
- L-Glutamate <=> 2-Oxoglutarate. 2 L-Glutamate + NADP+ <=> L-Glutamine + 2-Oxoglutarate + NADPH + H+ (R00114, EC 1.4.1.13). Catalysed by glutamate synthase (NADPH) large chain: D0C16_13090; glutamate synthase (NADPH) small chain: D0C16_13085.
- L-Glutamate <=> L-Glutamyl 5-phosphate. ATP + L-Glutamate <=> ADP + L-Glutamyl 5-phosphate (R00239, EC 2.7.2.11). Catalysed by glutamate 5-kinase: D0C16_19205.
- L-Glutamate <=> N-Acetyl-L-glutamate. Acetyl-CoA + L-Glutamate <=> CoA + N-Acetyl-L-glutamate (R00259, EC 2.3.1.1). Catalysed by glutamate N-acetyltransferase / amino-acid N-acetyltransferase: argJ (D0C16_11465); amino-acid N-acetyltransferase: D0C16_14420.
- N-Acetyl-L-glutamate <=> N-Acetyl-L-glutamate 5-phosphate. ATP + N-Acetyl-L-glutamate <=> ADP + N-Acetyl-L-glutamate 5-phosphate (R02649, EC 2.7.2.8). Catalysed by acetylglutamate kinase: argB (D0C16_16255).
- Uroporphyrinogen I <=> Coproporphyrinogen I. Uroporphyrinogen I <=> Coproporphyrinogen I + 4 CO2 (R04972, EC 4.1.1.37). Catalysed by uroporphyrinogen decarboxylase: D0C16_13080.
- Heme <=> Heme O. Heme + H2O + trans,trans-Farnesyl diphosphate <=> Heme O + Diphosphate (R07411, EC 2.5.1.141). Catalysed by heme o synthase: D0C16_11860.
- Heme O <=> Heme A. Heme O + H2O + 2 Acceptor <=> Heme A + 2 Reduced acceptor (R07412, EC 1.17.99.9). Catalysed by heme a synthase: D0C16_11865.
- 3-Phospho-D-glycerate <=> 3-Phospho-D-glyceroyl phosphate. ATP + 3-Phospho-D-glycerate <=> ADP + 3-Phospho-D-glyceroyl phosphate (R01512, EC 2.7.2.3). Catalysed by phosphoglycerate kinase: D0C16_15260.
- 3-Phospho-D-glycerate <=> 3-Phosphonooxypyruvate. 3-Phospho-D-glycerate + NAD+ <=> 3-Phosphonooxypyruvate + NADH + H+ (R01513, EC 1.1.1.95). Catalysed by D-3-phosphoglycerate dehydrogenase / 2-oxoglutarate reductase: D0C16_00190, D0C16_15180.
- L-Serine <=> Pyruvate. L-Serine <=> Pyruvate + Ammonia (R00220, EC 4.3.1.19). Catalysed by threonine dehydratase: ilvA (D0C16_15140).
- L-Serine <=> O-Phospho-L-serine. O-Phospho-L-serine + H2O <=> L-Serine + Orthophosphate (R00582, EC 3.1.3.3). Catalysed by phosphoserine phosphatase: serB (D0C16_21570); phosphoserine / homoserine phosphotransferase: thrH.
- O-Phospho-L-serine <=> 3-Phosphonooxypyruvate. O-Phospho-L-serine + 2-Oxoglutarate <=> 3-Phosphonooxypyruvate + L-Glutamate (R04173, EC 2.6.1.52). Catalysed by phosphoserine aminotransferase: D0C16_00185.
- L-Cystathionine <=> L-Homocysteine. L-Cystathionine + H2O <=> L-Homocysteine + Ammonia + Pyruvate (R01286, EC 4.4.1.13). Catalysed by cysteine-S-conjugate beta-lyase: D0C16_03060.
- L-Homocysteine <=> L-Methionine. 5-Methyltetrahydrofolate + L-Homocysteine <=> Tetrahydrofolate + L-Methionine (R00946, EC 2.1.1.13). Catalysed by 5-methyltetrahydrofolate--homocysteine methyltransferase: D0C16_07370.
- 2-(2'-Methylthio)ethylmalic acid <=> 3-(2'-Methylthio)ethylmalic acid (R08620, EC 4.2.1.170). Catalysed by 3-isopropylmalate/(R)-2-methylmalate dehydratase large subunit: leuC.
- 2-Oxo-5-methylthiopentanoic acid <=> Homomethionine. 2-Oxo-5-methylthiopentanoic acid + L-Amino acid <=> Homomethionine + 2-Oxo acid (R08622, EC 2.6.1.-). Catalysed by branched-chain amino acid aminotransferase: ilvE, D0C16_14660.
- L-Homocysteine <=> L-Methionine. 5-Methyltetrahydropteroyltri-L-glutamate + L-Homocysteine <=> Tetrahydropteroyltri-L-glutamate + L-Methionine (R04405, EC 2.1.1.14). Catalysed by 5-methyltetrahydropteroyltriglutamate--homocysteine methyltransferase: D0C16_07530.
- 2-Phospho-D-glycerate <=> Phosphoenolpyruvate. 2-Phospho-D-glycerate <=> Phosphoenolpyruvate + H2O (R00658, EC 4.2.1.11). Catalysed by enolase 1/2/3: D0C16_07060.
- 2-Phospho-D-glycerate <=> 3-Phospho-D-glycerate (R01518, EC 5.4.2.12). Catalysed by 2,3-bisphosphoglycerate-independent phosphoglycerate mutase: D0C16_17980.
- Ammonia <=> L-Glutamine. L-Glutamine + H2O <=> L-Glutamate + Ammonia (R00256, EC 6.3.5.5). Catalysed by carbamoyl-phosphate synthase large subunit: D0C16_09365; carbamoyl-phosphate synthase small subunit: D0C16_09370.

The pathway described above: Biosynthesis of secondary metabolites - Cellvibrio sp. KY-GH-1
KEGG pathway ceg01110
